# Cardiolipin Biosynthesis CL(i-14:0/i-15:0/i-17:0/a-13:0)[rac] (SMP0435244)

Organism: Homo sapiens
Category: Metabolite Pathway / Metabolic

## Summary
Cardiolipin (CL) is an important component of the inner mitochondrial membrane where it constitutes about 20% of the total lipid composition. It is essential for the optimal function of numerous enzymes that are involved in mitochondrial energy metabolism (Wikipedia). Cardiolipin biosynthesis occurs mainly in the mitochondria, but there also exists an alternative synthesis route for CDP-diacylglycerol that takes place in the endoplasmic reticulum. This second route may supplement this pathway. All membrane-localized enzymes are coloured dark green in the image. First, dihydroxyacetone phosphate (or glycerone phosphate) from glycolysis is used by the cytosolic enzyme glycerol-3-phosphate dehydrogenase [NAD(+)] to synthesize sn-glycerol 3-phosphate. Second, the mitochondrial outer membrane enzyme glycerol-3-phosphate acyltransferase esterifies an acyl-group to the sn-1 position of sn-glycerol 3-phosphate to form 1-acyl-sn-glycerol 3-phosphate (lysophosphatidic acid or LPA). Third, the enzyme 1-acyl-sn-glycerol-3-phosphate acyltransferase converts LPA into phosphatidic acid (PA or 1,2-diacyl-sn-glycerol 3-phosphate) by esterifying an acyl-group to the sn-2 position of the glycerol backbone. PA is then transferred to the inner mitochondrial membrane to continue cardiolipin synthesis. Fourth, magnesium-dependent phosphatidate cytidylyltransferase catalyzes the conversion of PA into CDP-diacylglycerol. Fifth, CDP-diacylglycerol--glycerol-3-phosphate 3-phosphatidyltransferase synthesizes phosphatidylglycerophosphate (PGP). Sixth, phosphatidylglycerophosphatase and protein-tyrosine phosphatase dephosphorylates PGP to form phosphatidylglycerol (PG). Last, cardiolipin synthase catalyzes the synthesis of cardiolipin by transferring a phosphatidyl group from a second CDP-diacylglycerol to PG. It requires a divalent metal cation cofactor.

## References
PMID 16678169, PMID 21173190, PMID 22409430, PMID 18238778, PMID 24549054, PMID 7772607, PMID 14702039, PMID 17974005